# Biosynthesis of secondary metabolites - Methanosphaera sp. ISO3-F5 (part 1 of 2)
KEGG pathway meis01110
Organism: Methanosphaera sp. ISO3-F5 (Prokaryotes > Archaea > Methanobacteriota > Methanosphaera)
Genes are placed on KEGG's reference pathway by orthology. The organism may not use every step.
Class: Pathway map

Valine/isoleucine biosynthesis, pyruvate => valine / 2-oxobutanoate => isoleucine (module M00019, complete in this genome):
(1) Pyruvate <=> (S)-2-Acetolactate. (S)-2-Acetolactate + CO2 <=> 2 Pyruvate (R00226, EC 2.2.1.6). Catalysed by acetolactate synthase I/II/III large subunit: PXD04_03840, ilvB (PXD04_03860), PXD04_06380, PXD04_06750; acetolactate synthase I/III small subunit: ilvN (PXD04_03835), ilvN (PXD04_03855).
(2) (S)-2-Acetolactate <=> 3-Hydroxy-3-methyl-2-oxobutanoic acid (R05071, EC 1.1.1.86). Catalysed by ketol-acid reductoisomerase: ilvC (PXD04_03775).
(3) 3-Hydroxy-3-methyl-2-oxobutanoic acid <=> (R)-2,3-Dihydroxy-3-methylbutanoate. (R)-2,3-Dihydroxy-3-methylbutanoate + NADP+ <=> 3-Hydroxy-3-methyl-2-oxobutanoic acid + NADPH + H+ (R04440, EC 1.1.1.86). Catalysed by ketol-acid reductoisomerase: ilvC.
- Alternative to steps 2-3: (S)-2-Acetolactate => (R)-2,3-Dihydroxy-3-methylbutanoate. (R)-2,3-Dihydroxy-3-methylbutanoate + NADP+ <=> (S)-2-Acetolactate + NADPH + H+ (R04439, EC 1.1.1.86). Catalysed by ketol-acid reductoisomerase: ilvC.
(4) (R)-2,3-Dihydroxy-3-methylbutanoate <=> 3-Methyl-2-oxobutanoic acid. (R)-2,3-Dihydroxy-3-methylbutanoate <=> 3-Methyl-2-oxobutanoic acid + H2O (R04441, EC 4.2.1.9). Catalysed by dihydroxy-acid dehydratase: ilvD (PXD04_03615).
(5) 3-Methyl-2-oxobutanoic acid <=> L-Valine. L-Valine + 2-Oxoglutarate <=> 3-Methyl-2-oxobutanoic acid + L-Glutamate (R01214, EC 2.6.1.42). Catalysed by branched-chain amino acid aminotransferase: PXD04_03750.
(6) New starting compound: 2-Oxobutanoate <=> (S)-2-Aceto-2-hydroxybutanoate. Pyruvate + 2-Oxobutanoate <=> (S)-2-Aceto-2-hydroxybutanoate + CO2 (R08648, EC 2.2.1.6). Catalysed by acetolactate synthase I/II/III large subunit: PXD04_03840, ilvB, PXD04_06380, PXD04_06750; acetolactate synthase I/III small subunit: ilvN.
(7) (S)-2-Aceto-2-hydroxybutanoate <=> (R)-3-Hydroxy-3-methyl-2-oxopentanoate (R05069, EC 1.1.1.86). Catalysed by ketol-acid reductoisomerase: ilvC.
(8) (R)-3-Hydroxy-3-methyl-2-oxopentanoate <=> (R)-2,3-Dihydroxy-3-methylpentanoate. (R)-2,3-Dihydroxy-3-methylpentanoate + NADP+ <=> (R)-3-Hydroxy-3-methyl-2-oxopentanoate + NADPH + H+ (R05068, EC 1.1.1.86). Catalysed by ketol-acid reductoisomerase: ilvC.
(9) (R)-2,3-Dihydroxy-3-methylpentanoate <=> (S)-3-Methyl-2-oxopentanoic acid. (R)-2,3-Dihydroxy-3-methylpentanoate <=> (S)-3-Methyl-2-oxopentanoic acid + H2O (R05070, EC 4.2.1.9). Catalysed by dihydroxy-acid dehydratase: ilvD.
(10) (S)-3-Methyl-2-oxopentanoic acid <=> L-Isoleucine. L-Isoleucine + 2-Oxoglutarate <=> (S)-3-Methyl-2-oxopentanoic acid + L-Glutamate (R02199, EC 2.6.1.42). Catalysed by branched-chain amino acid aminotransferase: PXD04_03750.

Lysine biosynthesis, DAP aminotransferase pathway, aspartate => lysine (module M00527, complete in this genome):
(1) L-Aspartate <=> 4-Phospho-L-aspartate. ATP + L-Aspartate <=> ADP + 4-Phospho-L-aspartate (R00480, EC 2.7.2.4). Catalysed by aspartate kinase: PXD04_04355.
(2) 4-Phospho-L-aspartate <=> L-Aspartate 4-semialdehyde. L-Aspartate 4-semialdehyde + Orthophosphate + NADP+ <=> 4-Phospho-L-aspartate + NADPH + H+ (R02291, EC 1.2.1.11). Catalysed by aspartate-semialdehyde dehydrogenase: asd (PXD04_04370).
(3) L-Aspartate 4-semialdehyde <=> (2S,4S)-4-Hydroxy-2,3,4,5-tetrahydrodipicolinate. L-Aspartate 4-semialdehyde + Pyruvate <=> (2S,4S)-4-Hydroxy-2,3,4,5-tetrahydrodipicolinate + H2O (R10147, EC 4.3.3.7). Catalysed by 4-hydroxy-tetrahydrodipicolinate synthase: dapA (PXD04_04360).
(4) (2S,4S)-4-Hydroxy-2,3,4,5-tetrahydrodipicolinate <=> 2,3,4,5-Tetrahydrodipicolinate. 2,3,4,5-Tetrahydrodipicolinate + NAD+ + H2O <=> (2S,4S)-4-Hydroxy-2,3,4,5-tetrahydrodipicolinate + NADH + H+ (R04198, EC 1.17.1.8). Catalysed by 4-hydroxy-tetrahydrodipicolinate reductase: dapB (PXD04_04365). Alternatively: 2,3,4,5-Tetrahydrodipicolinate + NADP+ + H2O <=> (2S,4S)-4-Hydroxy-2,3,4,5-tetrahydrodipicolinate + NADPH + H+ (R04199, EC 1.17.1.8). Catalysed by 4-hydroxy-tetrahydrodipicolinate reductase: dapB.
(5) 2,3,4,5-Tetrahydrodipicolinate <=> LL-2,6-Diaminoheptanedioate. LL-2,6-Diaminoheptanedioate + 2-Oxoglutarate <=> 2,3,4,5-Tetrahydrodipicolinate + L-Glutamate + H2O (R07613, EC 2.6.1.83). Catalysed by LL-diaminopimelate aminotransferase: PXD04_10530.
(6) LL-2,6-Diaminoheptanedioate <=> meso-2,6-Diaminoheptanedioate (R02735, EC 5.1.1.7). Catalysed by diaminopimelate epimerase: dapF (PXD04_03635).
(7) meso-2,6-Diaminoheptanedioate <=> L-Lysine. meso-2,6-Diaminoheptanedioate <=> L-Lysine + CO2 (R00451, EC 4.1.1.20). Catalysed by diaminopimelate decarboxylase: lysA (PXD04_03630).

C5 isoprenoid biosynthesis, mevalonate pathway, archaea (module M00849, complete in this genome):
(1) Acetyl-CoA <=> Acetoacetyl-CoA. 2 Acetyl-CoA <=> CoA + Acetoacetyl-CoA (R00238, EC 2.3.1.9). Catalysed by acetyl-CoA C-acetyltransferase: PXD04_04400.
(2) Acetoacetyl-CoA + Acetyl-CoA <=> (S)-3-Hydroxy-3-methylglutaryl-CoA. (S)-3-Hydroxy-3-methylglutaryl-CoA + CoA <=> Acetyl-CoA + H2O + Acetoacetyl-CoA (R01978, EC 2.3.3.10). Catalysed by hydroxymethylglutaryl-CoA synthase: PXD04_04405.
(3) (S)-3-Hydroxy-3-methylglutaryl-CoA <=> (R)-Mevalonate. (R)-Mevalonate + CoA + 2 NADP+ <=> (S)-3-Hydroxy-3-methylglutaryl-CoA + 2 NADPH + 2 H+ (R02082, EC 1.1.1.34). Catalysed by hydroxymethylglutaryl-CoA reductase (NADPH): hmgA (PXD04_06485).
(4) (R)-Mevalonate <=> (R)-5-Phosphomevalonate. ATP + (R)-Mevalonate <=> ADP + (R)-5-Phosphomevalonate (R02245, EC 2.7.1.36). Catalysed by mevalonate kinase: mvk (PXD04_09820).
(5) (R)-5-Phosphomevalonate <=> trans-Anhydromevalonate 5-phosphate. (R)-5-Phosphomevalonate <=> trans-Anhydromevalonate 5-phosphate + H2O (R12894, EC 4.2.1.182). Catalysed by phosphomecalonate degydratase small subunit: PXD04_04930; phosphomecalonate degydratase large subunit: PXD04_03700.
(6) trans-Anhydromevalonate 5-phosphate <=> Isopentenyl phosphate. trans-Anhydromevalonate 5-phosphate <=> Isopentenyl phosphate + CO2 (R12895, EC 4.1.1.126). Catalysed by flavin prenyltransferase: PXD04_04245; anhydromevalonate phosphate decarboxylase: PXD04_03325.
(7) From the product of step 3: (R)-Mevalonate <=> (R)-Mevalonate 3-phosphate. Reaction R10779. No gene is listed for this step.
(8) (R)-Mevalonate 3-phosphate <=> (R)-Mevalonate 3,5-bisphosphate. Reaction R10780. No gene is listed for this step.
(9) (R)-Mevalonate 3,5-bisphosphate <=> Isopentenyl phosphate. Reaction R10781. No gene is listed for this step.
(10) Isopentenyl phosphate <=> Isopentenyl diphosphate. ATP + Isopentenyl phosphate <=> ADP + Isopentenyl diphosphate (R10093, EC 2.7.4.26). Catalysed by isopentenyl phosphate kinase: PXD04_09815.
(11) Isopentenyl diphosphate <=> Dimethylallyl diphosphate (R01123, EC 5.3.3.2). Catalysed by isopentenyl-diphosphate Delta-isomerase: fni (PXD04_09810).

Tryptophan biosynthesis, chorismate => tryptophan (module M00023, complete in this genome):
(1) Chorismate <=> Anthranilate. Chorismate + Ammonia <=> Anthranilate + Pyruvate + H2O (R00985, EC 4.1.3.27). Catalysed by anthranilate synthase component I: PXD04_02280; anthranilate synthase component II: PXD04_02275. Alternatively: Chorismate + L-Glutamine <=> Anthranilate + Pyruvate + L-Glutamate (R00986, EC 4.1.3.27). Catalysed by anthranilate synthase component I: PXD04_02280; anthranilate synthase component II: PXD04_02275.
(2) Anthranilate <=> N-(5-Phospho-D-ribosyl)anthranilate. N-(5-Phospho-D-ribosyl)anthranilate + Diphosphate <=> Anthranilate + 5-Phospho-alpha-D-ribose 1-diphosphate (R01073, EC 2.4.2.18). Catalysed by anthranilate phosphoribosyltransferase: trpD (PXD04_02250).
(3) N-(5-Phospho-D-ribosyl)anthranilate <=> 1-(2-Carboxyphenylamino)-1-deoxy-D-ribulose 5-phosphate (R03509, EC 5.3.1.24). Catalysed by phosphoribosylanthranilate isomerase: PXD04_02265.
(4) 1-(2-Carboxyphenylamino)-1-deoxy-D-ribulose 5-phosphate <=> Indoleglycerol phosphate. 1-(2-Carboxyphenylamino)-1-deoxy-D-ribulose 5-phosphate <=> Indoleglycerol phosphate + CO2 + H2O (R03508, EC 4.1.1.48). Catalysed by indole-3-glycerol phosphate synthase: PXD04_02270.
(5) Indoleglycerol phosphate <=> L-Tryptophan. L-Serine + Indoleglycerol phosphate <=> L-Tryptophan + D-Glyceraldehyde 3-phosphate + H2O (R02722, EC 4.2.1.20). Catalysed by tryptophan synthase alpha chain: trpA (PXD04_02255); tryptophan synthase beta chain: trpB (PXD04_02260); tryptophan synthase beta chain: PXD04_09525.

Leucine biosynthesis, 2-oxoisovalerate => 2-oxoisocaproate (module M00432, complete in this genome):
(1) 3-Methyl-2-oxobutanoic acid + Acetyl-CoA <=> alpha-Isopropylmalate. alpha-Isopropylmalate + CoA <=> Acetyl-CoA + 3-Methyl-2-oxobutanoic acid + H2O (R01213, EC 2.3.3.13). Catalysed by 2-isopropylmalate synthase: PXD04_04850.
(2) alpha-Isopropylmalate <=> (2R,3S)-3-Isopropylmalate. alpha-Isopropylmalate <=> 2-Isopropylmaleate + H2O (R03968, EC 4.2.1.33). Catalysed by 3-isopropylmalate/(R)-2-methylmalate dehydratase large subunit: hacA (PXD04_03160); 3-isopropylmalate/(R)-2-methylmalate dehydratase small subunit: PXD04_03165. Then: (2R,3S)-3-Isopropylmalate <=> 2-Isopropylmaleate + H2O (R04001, EC 4.2.1.33). Catalysed by 3-isopropylmalate/(R)-2-methylmalate dehydratase large subunit: hacA; 3-isopropylmalate/(R)-2-methylmalate dehydratase small subunit: PXD04_03165.
(3) (2R,3S)-3-Isopropylmalate => 4-Methyl-2-oxopentanoate. (2R,3S)-3-Isopropylmalate + NAD+ <=> (2S)-2-Isopropyl-3-oxosuccinate + NADH + H+ (R04426, EC 1.1.1.85). Catalysed by 3-isopropylmalate dehydrogenase: PXD04_03170. Then: 4-Methyl-2-oxopentanoate + CO2 <=> (2S)-2-Isopropyl-3-oxosuccinate (R01652). Non-enzymatic.

dTDP-L-Rha biosynthesis, Glc-1P => dTDP-L-Rha (module M00793, complete in this genome):
(1) D-Glucose 1-phosphate <=> dTDP-glucose. dTTP + D-Glucose 1-phosphate <=> Diphosphate + dTDP-glucose (R02328, EC 2.7.7.24). Catalysed by glucose-1-phosphate thymidylyltransferase: PXD04_02095; UDP-N-acetylglucosamine diphosphorylase / glucose-1-phosphate thymidylyltransferase / UDP-N-acetylgalactosamine diphosphorylase / glucosamine-1-phosphate N-acetyltransferase / galactosamine-1-phosphate N-acetyltransferase: glmU (PXD04_00930).
(2) dTDP-glucose <=> dTDP-4-oxo-6-deoxy-D-glucose. dTDP-glucose <=> dTDP-4-oxo-6-deoxy-D-glucose + H2O (R06513, EC 4.2.1.46). Catalysed by dTDP-glucose 4,6-dehydratase: rfbB (PXD04_02090), PXD04_10960.
(3) dTDP-4-oxo-6-deoxy-D-glucose <=> dTDP-4-dehydro-beta-L-rhamnose (R06514, EC 5.1.3.13). Catalysed by dTDP-4-dehydrorhamnose 3,5-epimerase: rfbC (PXD04_06845).
(4) dTDP-4-dehydro-beta-L-rhamnose <=> dTDP-L-rhamnose. dTDP-L-rhamnose + NADP+ <=> dTDP-4-dehydro-beta-L-rhamnose + NADPH + H+ (R02777, EC 1.1.1.133). Catalysed by dTDP-4-dehydrorhamnose reductase: rfbD (PXD04_02080).

C10-C20 isoprenoid biosynthesis, bacteria (module M00364, complete in this genome):
(1) Dimethylallyl diphosphate + Isopentenyl diphosphate <=> Geranyl diphosphate. Dimethylallyl diphosphate + Isopentenyl diphosphate <=> Diphosphate + Geranyl diphosphate (R01658, EC 2.5.1.1). Catalysed by geranylgeranyl diphosphate synthase, type I: idsA (PXD04_09800).
(2) Geranyl diphosphate + Isopentenyl diphosphate <=> trans,trans-Farnesyl diphosphate. Geranyl diphosphate + Isopentenyl diphosphate <=> Diphosphate + trans,trans-Farnesyl diphosphate (R02003, EC 2.5.1.10). Catalysed by geranylgeranyl diphosphate synthase, type I: idsA.
(3) trans,trans-Farnesyl diphosphate + Isopentenyl diphosphate <=> Geranylgeranyl diphosphate. trans,trans-Farnesyl diphosphate + Isopentenyl diphosphate <=> Diphosphate + Geranylgeranyl diphosphate (R02061, EC 2.5.1.29). Catalysed by geranylgeranyl diphosphate synthase, type I: idsA.

Cysteine biosynthesis, serine => cysteine (module M00021, complete in this genome):
(1) L-Serine <=> O-Acetyl-L-serine. L-Serine + Acetyl-CoA <=> O-Acetyl-L-serine + CoA (R00586, EC 2.3.1.30). Catalysed by serine O-acetyltransferase: cysE (PXD04_07325).
(2) O-Acetyl-L-serine + Hydrogen sulfide <=> L-Cysteine. O-Acetyl-L-serine + Hydrogen sulfide <=> L-Cysteine + Acetate (R00897, EC 2.5.1.47). Catalysed by cysteine synthase: PXD04_02615, cysK (PXD04_07330).

Histidine biosynthesis, PRPP => histidine (module M00026, partly present):
(1) 5-Phospho-alpha-D-ribose 1-diphosphate <=> 1-(5-Phospho-D-ribosyl)-ATP. 1-(5-Phospho-D-ribosyl)-ATP + Diphosphate <=> ATP + 5-Phospho-alpha-D-ribose 1-diphosphate (R01071, EC 2.4.2.17). Catalysed by ATP phosphoribosyltransferase: hisG (PXD04_04770).
(2) 1-(5-Phospho-D-ribosyl)-ATP <=> Phosphoribosyl-AMP. 1-(5-Phospho-D-ribosyl)-ATP + H2O <=> Phosphoribosyl-AMP + Diphosphate (R04035, EC 3.6.1.31). Catalysed by phosphoribosyl-ATP pyrophosphohydrolase: hisE (PXD04_05100).
(3) Phosphoribosyl-AMP <=> 5-(5-Phospho-D-ribosylaminoformimino)-1-(5-phosphoribosyl)-imidazole-4-carboxamide. Phosphoribosyl-AMP + H2O <=> 5-(5-Phospho-D-ribosylaminoformimino)-1-(5-phosphoribosyl)-imidazole-4-carboxamide (R04037, EC 3.5.4.19). Catalysed by phosphoribosyl-AMP cyclohydrolase: hisI (PXD04_06180).
(4) 5-(5-Phospho-D-ribosylaminoformimino)-1-(5-phosphoribosyl)-imidazole-4-carboxamide <=> N-(5'-Phospho-D-1'-ribulosylformimino)-5-amino-1-(5''-phospho-D-ribosyl)-4-imidazolecarboxamide (R04640, EC 5.3.1.16). Catalysed by phosphoribosylformimino-5-aminoimidazole carboxamide ribotide isomerase: PXD04_01295, hisA (PXD04_05765).
(5) N-(5'-Phospho-D-1'-ribulosylformimino)-5-amino-1-(5''-phospho-D-ribosyl)-4-imidazolecarboxamide <=> D-erythro-1-(Imidazol-4-yl)glycerol 3-phosphate. N-(5'-Phospho-D-1'-ribulosylformimino)-5-amino-1-(5''-phospho-D-ribosyl)-4-imidazolecarboxamide + L-Glutamine <=> D-erythro-1-(Imidazol-4-yl)glycerol 3-phosphate + 1-(5'-Phosphoribosyl)-5-amino-4-imidazolecarboxamide + L-Glutamate (R04558, EC 4.3.2.10). Catalysed by imidazole glycerol-phosphate synthase subunit HisF: hisF (PXD04_03955); imidazole glycerol-phosphate synthase subunit HisH: hisH (PXD04_03285).
(6) D-erythro-1-(Imidazol-4-yl)glycerol 3-phosphate <=> 3-(Imidazol-4-yl)-2-oxopropyl phosphate. D-erythro-1-(Imidazol-4-yl)glycerol 3-phosphate <=> 3-(Imidazol-4-yl)-2-oxopropyl phosphate + H2O (R03457, EC 4.2.1.19). Catalysed by imidazoleglycerol-phosphate dehydratase: hisB (PXD04_04705).
(7) 3-(Imidazol-4-yl)-2-oxopropyl phosphate <=> L-Histidinol phosphate. L-Histidinol phosphate + 2-Oxoglutarate <=> 3-(Imidazol-4-yl)-2-oxopropyl phosphate + L-Glutamate (R03243, EC 2.6.1.9). Catalysed by histidinol-phosphate aminotransferase: hisC (PXD04_00550).
(8) L-Histidinol phosphate <=> L-Histidinol. Reaction R03013. No gene is listed for this step.
(9) L-Histidinol <=> L-Histidinal. L-Histidinol + NAD+ <=> L-Histidinal + NADH + H+ (R03012, EC 1.1.1.23). Catalysed by histidinol dehydrogenase: hisD (PXD04_04465).
(10) L-Histidinal <=> L-Histidine. L-Histidinal + H2O + NAD+ <=> L-Histidine + NADH + H+ (R01163, EC 1.1.1.23). Catalysed by histidinol dehydrogenase: hisD.

Siroheme biosynthesis, glutamyl-tRNA => siroheme (module M00846, partly present):
(1) L-Glutamyl-tRNA(Glu) <=> (S)-4-Amino-5-oxopentanoate. L-Glutamyl-tRNA(Glu) + NADPH + H+ <=> (S)-4-Amino-5-oxopentanoate + tRNA(Glu) + NADP+ (R04109, EC 1.2.1.70). Catalysed by glutamyl-tRNA reductase: hemA (PXD04_02735).
(2) (S)-4-Amino-5-oxopentanoate <=> 5-Aminolevulinate. 5-Aminolevulinate <=> (S)-4-Amino-5-oxopentanoate (R02272, EC 5.4.3.8). Catalysed by glutamate-1-semialdehyde 2,1-aminomutase: hemL (PXD04_01720).
(3) 5-Aminolevulinate <=> Porphobilinogen. 2 5-Aminolevulinate <=> Porphobilinogen + 2 H2O (R00036, EC 4.2.1.24). Catalysed by porphobilinogen synthase: hemB (PXD04_05910).
(4) Porphobilinogen <=> Hydroxymethylbilane. 4 Porphobilinogen + H2O <=> Hydroxymethylbilane + 4 Ammonia (R00084, EC 2.5.1.61). Catalysed by hydroxymethylbilane synthase: hemC (PXD04_00520).
(5) Hydroxymethylbilane <=> Uroporphyrinogen III. Hydroxymethylbilane <=> Uroporphyrinogen III + H2O (R03165, EC 4.2.1.75). Catalysed by uroporphyrinogen-III synthase: PXD04_01665.
(6) Uroporphyrinogen III <=> Precorrin 2. 2 S-Adenosyl-L-methionine + Uroporphyrinogen III <=> 2 S-Adenosyl-L-homocysteine + Precorrin 2 (R03194, EC 2.1.1.107). Catalysed by uroporphyrin-III C-methyltransferase: cobA (PXD04_01660).
(7) Precorrin 2 <=> Sirohydrochlorin. Precorrin 2 + NAD+ <=> Sirohydrochlorin + NADH + H+ (R03947, EC 1.3.1.76). Catalysed by precorrin-2 dehydrogenase: PXD04_02730.
(8) Sirohydrochlorin <=> Siroheme. Reaction R02864. No gene is listed for this step.

Shikimate pathway, phosphoenolpyruvate + erythrose-4P => chorismate (module M00022, partly present):
(1) Phosphoenolpyruvate + D-Erythrose 4-phosphate <=> 2-Dehydro-3-deoxy-D-arabino-heptonate 7-phosphate. Reaction R01826. No gene is listed for this step.
(2) 2-Dehydro-3-deoxy-D-arabino-heptonate 7-phosphate <=> 3-Dehydroquinate. Reaction R03083. No gene is listed for this step.
(3) 3-Dehydroquinate <=> 3-Dehydroshikimate. 3-Dehydroquinate <=> 3-Dehydroshikimate + H2O (R03084, EC 4.2.1.10). Catalysed by 3-dehydroquinate dehydratase I: aroD (PXD04_06500).
(4) 3-Dehydroshikimate <=> Shikimate. Shikimate + NADP+ <=> 3-Dehydroshikimate + NADPH + H+ (R02413, EC 1.1.1.25). Catalysed by shikimate dehydrogenase: aroE (PXD04_06190).
(5) Shikimate <=> Shikimate 3-phosphate. ATP + Shikimate <=> ADP + Shikimate 3-phosphate (R02412, EC 2.7.1.71). Catalysed by shikimate kinase: PXD04_04320.
(6) Shikimate 3-phosphate <=> 5-O-(1-Carboxyvinyl)-3-phosphoshikimate. Phosphoenolpyruvate + Shikimate 3-phosphate <=> Orthophosphate + 5-O-(1-Carboxyvinyl)-3-phosphoshikimate (R03460, EC 2.5.1.19). Catalysed by 3-phosphoshikimate 1-carboxyvinyltransferase: aroA (PXD04_07160).
(7) 5-O-(1-Carboxyvinyl)-3-phosphoshikimate <=> Chorismate. 5-O-(1-Carboxyvinyl)-3-phosphoshikimate <=> Chorismate + Orthophosphate (R01714, EC 4.2.3.5). Catalysed by chorismate synthase: aroC (PXD04_06510).

Threonine biosynthesis, aspartate => homoserine => threonine (module M00018, partly present):
(1) L-Aspartate <=> 4-Phospho-L-aspartate. Reaction R00480 (PXD04_04355), as in step 1 of module M00527.
(2) 4-Phospho-L-aspartate <=> L-Aspartate 4-semialdehyde. Reaction R02291 (asd), as in step 2 of module M00527.
(3) L-Aspartate 4-semialdehyde <=> L-Homoserine. L-Homoserine + NAD+ <=> L-Aspartate 4-semialdehyde + NADH + H+ (R01773, EC 1.1.1.3). Catalysed by homoserine dehydrogenase: PXD04_07290. Alternatively: L-Homoserine + NADP+ <=> L-Aspartate 4-semialdehyde + NADPH + H+ (R01775, EC 1.1.1.3). Catalysed by homoserine dehydrogenase: PXD04_07290.
(4) L-Homoserine <=> O-Phospho-L-homoserine. Reaction R01771. No gene is listed for this step.
(5) O-Phospho-L-homoserine <=> L-Threonine. O-Phospho-L-homoserine + H2O <=> L-Threonine + Orthophosphate (R01466, EC 4.2.3.1). Catalysed by threonine synthase: thrC (PXD04_06475).

Ornithine-ammonia cycle (module M00978, partly present):
(1) Ammonia <=> L-Glutamine. ATP + L-Glutamate + Ammonia <=> ADP + Orthophosphate + L-Glutamine (R00253, EC 6.3.1.2). Catalysed by glutamine synthetase: glnA (PXD04_04965), glnA (PXD04_10780).
(2) L-Glutamine <=> Carbamoyl phosphate. 2 ATP + L-Glutamine + HCO3- + H2O <=> 2 ADP + Orthophosphate + L-Glutamate + Carbamoyl phosphate (R00575, EC 6.3.5.5). Catalysed by carbamoyl-phosphate synthase large subunit: carB (PXD04_01620); carbamoyl-phosphate synthase small subunit: carA (PXD04_01615).
(3) Carbamoyl phosphate <=> L-Citrulline. Carbamoyl phosphate + L-Ornithine <=> Orthophosphate + L-Citrulline (R01398, EC 2.1.3.3). Catalysed by ornithine carbamoyltransferase: argF (PXD04_03950).
(4) L-Citrulline <=> N-(L-Arginino)succinate. ATP + L-Citrulline + L-Aspartate <=> AMP + Diphosphate + N-(L-Arginino)succinate (R01954, EC 6.3.4.5). Catalysed by argininosuccinate synthase: PXD04_03040.
(5) N-(L-Arginino)succinate <=> L-Arginine. N-(L-Arginino)succinate <=> Fumarate + L-Arginine (R01086, EC 4.3.2.1). Catalysed by argininosuccinate lyase: argH (PXD04_06335).
(6) L-Arginine <=> CO2 + Ammonia. Reaction R13308. No gene is listed for this step.

Phenylalanine biosynthesis, chorismate => phenylpyruvate => phenylalanine (module M00024, partly present):
(1) Chorismate <=> Prephenate (R01715, EC 5.4.99.5). Catalysed by chorismate mutase: PXD04_04325.
(2) Prephenate <=> Phenylpyruvate. Prephenate <=> Phenylpyruvate + H2O + CO2 (R01373, EC 4.2.1.51). Catalysed by prephenate dehydratase: pheA (PXD04_02840).
(3) Phenylpyruvate <=> L-Phenylalanine. L-Phenylalanine + 2-Oxoglutarate <=> Phenylpyruvate + L-Glutamate (R00694, EC 2.6.1.1, 2.6.1.9). Catalysed by aspartate aminotransferase: PXD04_07205; histidinol-phosphate aminotransferase: hisC.

Further reactions:
- 2,3-Dimethyl-5-phytylquinol <=> gamma-Tocopherol (R07502, EC 5.5.1.24). Catalysed by tocopherol cyclase: PXD04_10785.
- 2-Methyl-6-phytylquinol <=> delta-Tocopherol (R07503, EC 5.5.1.24). Catalysed by tocopherol cyclase: PXD04_10785.
- 6-Geranylgeranyl-2,3-dimethylbenzene-1,4-diol <=> gamma-Tocotrienol. gamma-Tocotrienol <=> 6-Geranylgeranyl-2,3-dimethylbenzene-1,4-diol (R10624, EC 5.5.1.24). Catalysed by tocopherol cyclase: PXD04_10785.
- 6-Geranylgeranyl-2-methylbenzene-1,4-diol <=> delta-Tocotrienol. delta-Tocotrienol <=> 6-Geranylgeranyl-2-methylbenzene-1,4-diol (R10623, EC 5.5.1.24). Catalysed by tocopherol cyclase: PXD04_10785.
- L-Glutamate <=> L-Glutamyl-tRNA(Glu). tRNA(Glu) + L-Glutamate + ATP <=> L-Glutamyl-tRNA(Glu) + Diphosphate + AMP (R05578, EC 6.1.1.17). Catalysed by glutamyl-tRNA synthetase: PXD04_10525.
- 2-Phosphoglycolate <=> Glycolate. 2-Phosphoglycolate + H2O <=> Glycolate + Orthophosphate (R01334, EC 3.1.3.18). Catalysed by phosphoglycolate phosphatase: PXD04_07680, PXD04_08360, PXD04_10650.
- Glycine <=> L-Serine. 5,10-Methylenetetrahydrofolate + Glycine + H2O <=> Tetrahydrofolate + L-Serine (R00945, EC 2.1.2.1). Catalysed by glycine hydroxymethyltransferase: glyA (PXD04_03130).
- Glycine <=> Ammonia. Glycine + Tetrahydrofolate + NAD+ <=> 5,10-Methylenetetrahydrofolate + Ammonia + CO2 + NADH + H+ (R01221, EC 1.4.1.27). Catalysed by dihydrolipoyl dehydrogenase: PXD04_02245.
- D-Ribulose 5-phosphate <=> L-3,4-Dihydroxybutan-2-one 4-phosphate. D-Ribulose 5-phosphate <=> L-3,4-Dihydroxybutan-2-one 4-phosphate + Formate (R07281, EC 4.1.99.12). Catalysed by 3,4-dihydroxy 2-butanone 4-phosphate synthase: ribB (PXD04_08965).
- 5-Amino-6-(1-D-ribitylamino)uracil + L-3,4-Dihydroxybutan-2-one 4-phosphate <=> 6,7-Dimethyl-8-(D-ribityl)lumazine. 5-Amino-6-(1-D-ribitylamino)uracil + L-3,4-Dihydroxybutan-2-one 4-phosphate <=> 6,7-Dimethyl-8-(D-ribityl)lumazine + 2 H2O + Orthophosphate (R04457, EC 2.5.1.78). Catalysed by 6,7-dimethyl-8-ribityllumazine synthase: ribH (PXD04_03180).
- 6,7-Dimethyl-8-(D-ribityl)lumazine <=> Riboflavin. 2 6,7-Dimethyl-8-(D-ribityl)lumazine <=> Riboflavin + 5-Amino-6-(1-D-ribitylamino)uracil (R00066, EC 2.5.1.9). Catalysed by riboflavin synthase: ribC (PXD04_01395).
- FMN <=> FAD. ATP + FMN <=> Diphosphate + FAD (R00161, EC 2.7.7.2). Catalysed by FAD synthetase: PXD04_05770.
- 4-Hydroxy-3-polyprenylbenzoate <=> 2-Polyprenylphenol. 2-Polyprenylphenol + CO2 <=> 4-Hydroxy-3-polyprenylbenzoate (R04985, EC 4.1.1.98). Catalysed by flavin prenyltransferase: PXD04_04245.
- D-Mannose 6-phosphate <=> D-Mannose 1-phosphate (R01818, EC 5.4.2.8). Catalysed by phosphomannomutase / phosphoglucomutase: glmM (PXD04_05085).
